AGORA 1.03 Streptococcus salivarius JIM8777: Glycine, serine, alanine, and threonine metabolism
Organism: Streptococcus salivarius JIM8777
14 reactions and 14 genes.

reaction | equation | compartment | EC | gene rule | PMID
ASPKi: aspartate kinase, irreversible | L-aspartate(1-) + ATP -> 4-Phospho-L-aspartate + ADP | cytosol | - | g.26457.CDS.1397 or g.26457.CDS.1397 | -
ASAD: aspartate-semialdehyde dehydrogenase | L-Aspartate 4-semialdehyde + NADP+ + phosphate <-> 4-Phospho-L-aspartate + H+ + NADPH | cytosol | 1.2.1.11 | 347253.5.peg.1185 | -
CHOLSH: Choline sulfate sulfohydrolase | Choline sulfate + H2O -> Choline + H+ + sulfate | cytosol | 3.1.6.6 | - | -
CHOLD: choline dehydrogenase | Choline + NAD+ -> betaine aldehyde + H+ + NADH | cytosol | 1.1.1, 1.1.1.1 | g.26457.CDS.1535 or g.26457.CDS.1045 or g.26457.CDS.1347 | -
GCCb: glycine cleavage complex | S-Aminomethyldihydrolipoylprotein + 5,6,7,8-Tetrahydrofolate -> Dihydrolipolprotein + 5,10-Methylenetetrahydrofolate + Ammonium | cytosol | 2.1.2.10 | g.26457.CDS.518 | -
GHMT2r: Glycine Hydroxymethyltransferase, Reversible | L-serine + 5,6,7,8-Tetrahydrofolate <-> Glycine + H2O + 5,10-Methylenetetrahydrofolate | cytosol | 2.1.2.1 | 347253.5.peg.1153 | -
HSDx: homoserine dehydrogenase (NADH) | L-homoserine + NAD+ <-> L-Aspartate 4-semialdehyde + H+ + NADH | cytosol | - | 347253.5.peg.385 | -
HSDy: homoserine dehydrogenase (NADPH) | L-homoserine + NADP+ <-> L-Aspartate 4-semialdehyde + H+ + NADPH | cytosol | 1.1.1.3 | 347253.5.peg.385 | -
HSK: homoserine kinase | ATP + L-homoserine -> ADP + H+ + O-phosphonato-L-homoserine(2-) | cytosol | 2.7.1.39 | 347253.5.peg.386 | -
THRS: Threonine Synthase | H2O + O-phosphonato-L-homoserine(2-) -> phosphate + L-threonine | cytosol | 4.2.3.1 | 347253.5.peg.1808 | -
THRD_L: L-Threonine Deaminase | L-threonine -> 2-Oxobutanoate + Ammonium | cytosol | 4.3.1.19 | 347253.5.peg.117 | -
PGCDr: 3-Phospho-D-glycerateNAD+ 2-oxidoreductase | 3-Phospho-D-glycerate + NAD+ <-> 3-phosphonatooxypyruvate(3-) + H+ + NADH | cytosol | - | 347253.5.peg.1458 | -
PSERT: Phosphoserine Transaminase | 3-phosphonatooxypyruvate(3-) + L-glutamate(1-) -> 2-Oxoglutarate + O-Phospho-L-serine | cytosol | 2.6.1.52 | 347253.5.peg.1460 | -
PSP_L: Phosphoserine Phosphatase (L-Serine) | H2O + O-Phospho-L-serine -> phosphate + L-serine | cytosol | 3.1.3.3 | 347253.5.peg.1450 | -

Genes: 347253.5.peg.1185, g.26457.CDS.1397, g.26457.CDS.1535, g.26457.CDS.1045, g.26457.CDS.1347, g.26457.CDS.518, 347253.5.peg.1153, 347253.5.peg.385, 347253.5.peg.386, 347253.5.peg.1458, 347253.5.peg.1460, 347253.5.peg.1450, 347253.5.peg.117, 347253.5.peg.1808